Ubiquinone and other terpenoid-quinone biosynthesis in Loigolactobacillus rennini DSM 20253
Subsystem of Lactobacillus rennini DSM 20253 (Tjmoutinho/Lactobacillus), a genome-scale metabolic model of Loigolactobacillus rennini DSM 20253. It holds 12 reactions and 7 genes.
The model file names no subsystems; reactions are grouped by the subsystem or pathway that their identifiers have in BiGG, VMH, KEGG or MetaCyc, so a group may be only a fragment of its pathway.

reaction | equation | compartment | EC | gene rule | PMID
L-Tyrosine:2-oxoglutarate aminotransferase | 2-Oxoglutarate + L-Tyrosine <-> L-Glutamate + p-hydroxyphenylpyruvate | cytosol | 2.6.1.1, 2.6.1.5, 2.6.1.57 | 1423796_._3_._peg_._1074 or 1423796_._3_._peg_._733 | -
O-Succinylbenzoate:CoA ligase (AMP-forming) | ATP + CoA + Succinylbenzoate -> PPi + AMP + H+ + Succinylbenzoyl-CoA | cytosol | 6.2.1.26 | 1423796_._3_._peg_._437 | -
4-(2-carboxyphenyl)-4-oxobutanoyl-CoA dehydratase (cyclizing) | H+ + Succinylbenzoyl-CoA -> H2O + 1,4-Dihydroxy-2-naphthoyl-CoA | cytosol | 4.1.3.36 | 1423796_._3_._peg_._438 | -
Chorismate hydroxymutase | Chorismate <-> Isochorismate | cytosol | 5.4.4.2, 5.4.99.6 | 1423796_._3_._peg_._494 or 1423796_._3_._peg_._494 or 1423796_._3_._peg_._494 | -
2-succinyl-5-enolpyruvyl-6-hydroxy-3-cyclohexene-1-carboxylate synthase | 2-Oxoglutarate + H+ + Isochorismate -> CO2 + 2-Succinyl-5-enolpyruvyl-6-hydroxy-3-cyclohexene-1-carboxylate | cytosol | 2.2.1.9 | 1423796_._3_._peg_._495 | -
2-succinyl-6-hydroxy-2,4-cyclohexadiene-1-carboxylate synthase | 2-Succinyl-5-enolpyruvyl-6-hydroxy-3-cyclohexene-1-carboxylate -> Pyruvate + SHCHC | cytosol | 4.2.99.20 | 1423796_._3_._peg_._496 | -
all-trans-octaprenyl-diphosphate:4-hydroxybenzoate 3-octaprenyltransferase | 4-Hydroxybenzoate + Farnesylfarnesylgeraniol -> PPi + H+ + 3-Octaprenyl-4-hydroxybenzoate | cytosol | 2.5.1.-, 2.5.1.39 | - | -
3-octaprenyl-4-hydroxybenzoate carboxy-lyase | H+ + 3-Octaprenyl-4-hydroxybenzoate -> CO2 + 2-Octaprenylphenol | cytosol | 4.1.1.- | - | -
rxn03397_c | S-Adenosyl-L-methionine + 2-Octaprenyl-6-methoxy-1,4-benzoquinone -> S-Adenosyl-homocysteine + H+ + 2-Octaprenyl-3-methyl-6-methoxy-1,4-benzoquinone | cytosol | 2.1.1.201 | - | -
2-Octaprenyl-3-methyl-6-methoxy-1,4-benzoquinone ,NADPH2:oxygen oxidoreductase | NADPH + O2 + H+ + 2-Octaprenyl-3-methyl-6-methoxy-1,4-benzoquinone -> H2O + NADP + 2-Octaprenyl-3-methyl-5-hydroxy-6-methoxy-1,4-benzoquinone | cytosol | 1.14.13.- | - | -
3-demethylubiquinone-9 3-o-methyltransferase | S-Adenosyl-L-methionine + 2-Octaprenyl-3-methyl-5-hydroxy-6-methoxy-1,4-benzoquinone -> S-Adenosyl-homocysteine + H+ + Ubiquinone-8 | cytosol | 2.1.1.64 | - | -
S-adenosyl-L-methionine:3-(all-trans-octaprenyl)benzene-1,2-diol 2-O-methyltransferase | S-Adenosyl-L-methionine + 2-Octaprenyl-6-hydroxyphenol -> S-Adenosyl-homocysteine + H+ + 2-Octaprenyl-6-methoxyphenol | cytosol | 2.1.1.222 | - | -